metaCyc (sthiele/pyasp): superpathway of ergosterol biosynthesis I
Organism: an organism or community that the file does not name
22 reactions.
The model file names no subsystems; reactions are grouped by the subsystem or pathway that their identifiers have in BiGG, VMH, KEGG or MetaCyc, so a group may be only a fragment of its pathway.

reaction | equation | compartment | EC | gene rule | PMID
Squalene,hydrogen-donor:oxygen oxidoreductase (2,3-epoxidizing) | squalene: C30H50 + oxygen: O2 + a reduced electron acceptor: H2an oxidized electron acceptor ⇌ (S)-2,3-epoxysqualene: C30H50O + H2O: H2O + an oxidized electron acceptor: | CCO-CYTOSOL | - | - | -
(S)-2,3-Epoxysqualene mutase (cyclizing, lanosterol-forming) | (S)-2,3-epoxysqualene: C30H50O ⇌ lanosterol: C30H50O | CCO-CYTOSOL | - | - | -
Lanosterol,NADPH:oxygen oxidoreductase (14-methyl cleaving) | lanosterol: C30H50O + 3 oxygen: O2 + 3 NADPH: C21H26N7O17P3 + 2 H+: H ⇌ 4,4-dimethyl-5-alpha-cholesta-8,14,24-trien-3-beta-ol: C29H46O + formate: CHO2 + 3 NADP+: C21H25N7O17P3 + 4 H2O: H2O | CCO-CYTOSOL | - | - | -
C-5 sterol desaturase | H+: H + episterol: C28H46O + oxygen: O2 + NADPH: C21H26N7O17P3 ⇌ 5,7,24(28)-ergostatrienol: C28H44O + 2 H2O: H2O + NADP+: C21H25N7O17P3 | CCO-CYTOSOL | - | - | -
Cytochrome P450 61 | H+: H + 5,7,24(28)-ergostatrienol: C28H44O + oxygen: O2 + NADPH: C21H26N7O17P3 ⇌ 5,7,22,24(28)-ergostatetraenol: C28H42O + 2 H2O: H2O + NADP+: C21H25N7O17P3 | CCO-CYTOSOL | - | - | -
4alpha-methylzymosterol:NADP+ 3-oxidoreductase | H+: H + 3-keto-4-methylzymosterol: C28H44O + NADPH: C21H26N7O17P3 ⇌ 4-alpha-methylzymosterol: C28H46O + NADP+: C21H25N7O17P3 | CCO-CYTOSOL | - | - | -
RXN66-319 | H+: H + 5alpha-cholesta-8,24-dien-3-one: C27H42O + NADPH: C21H26N7O17P3 ⇌ zymosterol: C27H44O + NADP+: C21H25N7O17P3 | CCO-CYTOSOL | - | - | -
4,4-dimethyl-5a-cholesta-8,24-dien-3b-ol:NADP+ D14-oxidoreductase | 4,4-dimethyl-5-alpha-cholesta-8,14,24-trien-3-beta-ol: C29H46O + NADPH: C21H26N7O17P3 + H+: H ⇌ 4,4-dimethylzymosterol: C29H48O + NADP+: C21H25N7O17P3 | CCO-CYTOSOL | - | - | -
RXN66-310 | 4,4-dimethylzymosterol: C29H48O + NAD(P)H: HNAD(P)+ + oxygen: O2 ⇌ 4alpha-hydroxymethyl-4beta-methyl-5alpha-cholesta-8,24-dien-3beta-ol: C29H48O2 + NAD(P)+: + H2O: H2O | CCO-CYTOSOL | - | - | -
RXN66-311 | 4alpha-hydroxymethyl-4beta-methyl-5alpha-cholesta-8,24-dien-3beta-ol: C29H48O2 + NAD(P)H: HNAD(P)+ + oxygen: O2 ⇌ 4alpha-formyl-4beta-methyl-5alpha-cholesta-8,24-dien-3beta-ol: C29H46O2 + NAD(P)+: + 2 H2O: H2O | CCO-CYTOSOL | - | - | -
RXN66-312 | 4alpha-formyl-4beta-methyl-5alpha-cholesta-8,24-dien-3beta-ol: C29H46O2 + NAD(P)H: HNAD(P)+ + oxygen: O2 ⇌ 4alpha-carboxy-4beta-methyl-5alpha-cholesta-8,24-dien-3beta-ol: C29H45O3 + NAD(P)+: + H2O: H2O | CCO-CYTOSOL | - | - | -
rxn07325 | 4alpha-carboxy-4beta-methyl-5alpha-cholesta-8,24-dien-3beta-ol: C29H45O3 + NAD(P)+: ⇌ 3-keto-4-methylzymosterol: C28H44O + NAD(P)H: HNAD(P)+ + CO2: CO2 | CCO-CYTOSOL | - | - | -
RXN66-318 | 4alpha-carboxy-5alpha-cholesta-8,24-dien-3beta-ol: C28H43O3 + NAD(P)+: ⇌ 5alpha-cholesta-8,24-dien-3-one: C27H42O + NAD(P)H: HNAD(P)+ + CO2: CO2 | CCO-CYTOSOL | - | - | -
ATP:(R)-5-diphosphomevalonate carboxy-lyase (dehydrating) | mevalonate-diphosphate: C6H10O10P2 + ATP: C10H13N5O13P3 ⇌ H+: H + phosphate: HO4P + CO2: CO2 + isopentenyl diphosphate: C5H9O7P2 + ADP: C10H12N5O10P2 | CCO-CYTOSOL | - | - | -
ATP:(R)-mevalonate 5-phosphotransferase | (R)-mevalonate: C6H11O4 + ATP: C10H13N5O13P3 ⇌ 2 H+: H + mevalonate-5-phosphate: C6H10O7P + ADP: C10H12N5O10P2 | CCO-CYTOSOL | - | - | -
ATP:(R)-5-phosphomevalonate phosphotransferase | mevalonate-5-phosphate: C6H10O7P + ATP: C10H13N5O13P3 ⇌ H+: H + mevalonate-diphosphate: C6H10O10P2 + ADP: C10H12N5O10P2 | CCO-CYTOSOL | - | - | -
S-Adenosyl-L-methionine:zymosterol C-methyltransferase | S-adenosyl-L-methionine: C15H23N6O5S + zymosterol: C27H44O ⇌ H+: H + S-adenosyl-L-homocysteine: C14H20N6O5S + fecosterol: C28H46O | CCO-CYTOSOL | - | - | -
C-8 sterol isomerase | fecosterol: C28H46O ⇌ episterol: C28H46O | CCO-CYTOSOL | - | - | -
(S)-3-Hydroxy-3-methylglutaryl-CoA acetoacetyl-CoA-lyase | acetoacetyl-CoA: C25H36N7O18P3S + H2O: H2O + acetyl-CoA: C23H34N7O17P3S ⇌ H+: H + coenzyme A: C21H32N7O16P3S + (S)-3-hydroxy-3-methylglutaryl-CoA: C27H39N7O20P3S | CCO-CYTOSOL | - | - | -
RXN66-315 | 4-alpha-methylzymosterol: C28H46O + NAD(P)H: HNAD(P)+ + oxygen: O2 ⇌ 4alpha-hydroxymethyl-5alpha-cholesta-8,24-dien-3beta-ol: C28H46O2 + NAD(P)+: + H2O: H2O | CCO-CYTOSOL | - | - | -
RXN66-316 | 4alpha-hydroxymethyl-5alpha-cholesta-8,24-dien-3beta-ol: C28H46O2 + NAD(P)H: HNAD(P)+ + oxygen: O2 ⇌ 4alpha-formyl-5alpha-cholesta-8,24-dien-3beta-ol: C28H44O2 + NAD(P)+: + 2 H2O: H2O | CCO-CYTOSOL | - | - | -
RXN66-317 | 4alpha-formyl-5alpha-cholesta-8,24-dien-3beta-ol: C28H44O2 + NAD(P)H: HNAD(P)+ + oxygen: O2 ⇌ 4alpha-carboxy-5alpha-cholesta-8,24-dien-3beta-ol: C28H43O3 + NAD(P)+: + H2O: H2O | CCO-CYTOSOL | - | - | -